One subsystem of AGORA2 Enterococcus faecalis T16, a genome-scale metabolic model of Enterococcus faecalis T16, version 2.01: 7 reactions and 2 genes.

1. Ferrochelatase, Cytosol
   Fe2+ + Protoporphyrin → 2 H+ + Protoheme  (cytosol)
   Genes: UMG_RS12440
   MetaNetX MNXR70157

2. glutamate-1-semialdehyde aminotransferase, EC 5.4.3.8
   L-Glutamate 1-semialdehyde ⇌ 5-Amino-4-oxopentanoate  (cytosol)
   MetaNetX MNXR2422

3. Porphobilinogen Synthase, EC 4.2.1.24
   2 5-Amino-4-oxopentanoate → 2 H2O + H+ + Porphobilinogen  (cytosol)
   Rhea 24067; KEGG R00036; MetaNetX MNXR103095

4. Hydroxymethylbilane Synthase, EC 2.5.1.61, 4.3.1.8
   H2O + 4 Porphobilinogen → Hydroxymethylbilane + 4 Ammonium  (cytosol)
   Rhea 13188; KEGG R00084; MetaNetX MNXR100658

5. Uroporphyrinogen-Iii Synthase, EC 4.2.1.75
   Hydroxymethylbilane → H2O + Uroporphyrinogen III  (cytosol)
   KEGG R03165; MetaNetX MNXR105139

6. Uroporphyrinogen Decarboxylase (Uroporphyrinogen Iii), EC 4.1.1.37
   4 H+ + Uroporphyrinogen III → 4 CO2 + Coproporphyrinogen III  (cytosol)
   KEGG R03197; MetaNetX MNXR105140

7. Coproporphyrinogen Oxidase (O2 Required), EC 1.3.3.3
   Coproporphyrinogen III + 2 H+ + O2 → 2 CO2 + 2 H2O + Protoporphyrinogen IX  (cytosol)
   Genes: UMG_RS09680
   Rhea 18260; KEGG R03220; MetaNetX MNXR96880

Genes: UMG_RS09680, UMG_RS12440

Subsystem: Heme synthesis